CP038001 (sDiegoMart/coralme): Pyruvate metabolism
Organism: an organism or community that the file does not name
5 reactions and 8 genes.
The model file names no subsystems; reactions are grouped by the subsystem or pathway that their identifiers have in BiGG, VMH, KEGG or MetaCyc, so a group may be only a fragment of its pathway.

1. Acetyl-CoA synthetase, EC 6.2.1.1, 6.2.1.16
   ATP + CoA + Acetate → AMP + Diphosphate + Acetyl-CoA  (cytosol)
   Genes: G_PA14_52800 [DCC84_26015] or G_PA14_62630 [DCC84_04160] or G_PA14_38690 [DCC84_20405] or G_PA14_31500 [DCC84_17255]

2. Phosphotransacetylase, EC 2.3.1.8
   Phosphate + Acetyl-CoA ⇌ CoA + Acetyl phosphate  (cytosol)
   Genes: G_PA14_53480 [DCC84_04790]

3. D-lactate dehydrogenase, EC 1.1.1.28
   NAD+ + D-Lactate ⇌ H+ + NADH + Pyruvate  (cytosol)
   Genes: G_PA14_52270 [DCC84_25710]

4. Oxaloacetate decarboxylase, EC 1.1.1.38, 1.1.1.40, 4.1.1.3
   H+ + Oxaloacetate → Pyruvate + CO2  (cytosol)
   Genes: G_PA14_64440 [DCC84_13360]

5. 2-alpha-Hydroxyethylthiamine diphosphate lipoamide, EC 2.2.1.6, 1.2.4.1
   Lipoamide + Hydroxy ethyl Thiamin diphosphate → 3 H+ + Thiamine diphosphate + S-Acetyldihydrolipoamide  (cytosol)
   Genes: G_PA14_66290 [DCC84_02450]